556325.0 (lanl/friendlyNets): Propanoate metabolism
Organism: Neomicrococcus aestuarii
7 reactions and 12 genes.
The model file names no subsystems; reactions are grouped by the subsystem or pathway that their identifiers have in BiGG, VMH, KEGG or MetaCyc, so a group may be only a fragment of its pathway.

1. (2S,3R)-3-hydroxybutane-1,2,3-tricarboxylate pyruvate-lyase (succinate-forming), EC 4.1.3.30
   Methylisocitrate <=> Pyruvate + Succinate  (cytosol)
   Genes: WP_071893736.1

2. Propionyladenylate:CoA propionyltransferase, EC 6.2.1.1, 6.2.1.17
   Propionyladenylate + CoA => AMP + H+ + Propionyl-CoA  (cytosol)
   Genes: WP_071893734.1 or WP_232318015.1 or WP_232317965.1

3. propanoyl-CoA:oxaloacetate C-propanoyltransferase (thioester-hydrolysing, 1-carboxyethyl-forming), EC 2.3.3.5, 4.1.3.31
   H2O + Oxaloacetate + Propionyl-CoA => 2-Methylcitrate + CoA + H+  (cytosol)
   Genes: WP_071893737.1

4. 2-Hydroxybutane-1,2,3-tricarboxylate hydro-lyase, EC 4.2.1.79
   2-Methylcitrate <=> cis-2-Methylaconitate + H2O  (cytosol)
   Genes: WP_071893735.1

5. (2S,3R)-3-Hydroxybutane-1,2,3-tricarboxylate hydro-lyase, EC 4.2.1.99
   Methylisocitrate <=> H2O + cis-2-Methylaconitate  (cytosol)
   Genes: WP_071893259.1

6. propanoyl-CoA:phosphate propanoyltransferase, EC 2.3.1.-, 2.3.1.222, 2.3.1.8
   Phosphate + Propionyl-CoA <=> Propionyl phosphate + CoA  (cytosol)
   Genes: WP_071894362.1

7. Propane-1,3-diol:NAD+ 1-oxidoreductase, EC 1.1.1.1, 1.1.1.202
   Propanal + NADH + H+ <=> Optal + NAD  (cytosol)
   Genes: WP_071895260.1 or WP_071894316.1 or WP_071893321.1 or WP_071894866.1